AGORA 1.03 Ruminococcus obeum A2-162: NAD metabolism
Organism: Ruminococcus obeum A2-162
19 reactions and 11 genes.

- L-aspartate(1-) + H2O + O2 -> Hydrogen peroxide + Ammonium + Oxaloacetate in the cytosol. L-aspartate oxidase (EC 1.4.3.16, 1.4.3.2), encoded by 657314.3.peg.3236.
- L-aspartate(1-) + NAD+ -> 2 H+ + Iminoaspartate + NADH in the cytosol. L-aspartate oxidase (EC 1.4.1.21), encoded by 657314.3.peg.3236.
- Dihydroxyacetone phosphate + Iminoaspartate -> 2 H2O + phosphate + quinolinate(2-) in the cytosol. quinolinate synthase (EC 2.5.1.72), encoded by 657314.3.peg.3239.
- 2 H+ + 5-Phospho-alpha-D-ribose 1-diphosphate + quinolinate(2-) -> CO2 + Nicotinate D-ribonucleotide + Diphosphate in the cytosol. Nicotinate-Nucleotide Diphosphorylase (Carboxylating) (EC 2.4.2.19), encoded by 657314.3.peg.3237.
- ATP + H+ + Nicotinate D-ribonucleotide -> Deamino-NAD+ + Diphosphate in the cytosol. Nicotinate-Nucleotide Adenylyltransferase (EC 2.7.7.1, 2.7.7.18), encoded by 657314.3.peg.2489.
- ATP + Deamino-NAD+ + Ammonium -> AMP + H+ + NAD+ + Diphosphate in the cytosol. NAD synthase (nh3) (EC 6.3.1.5, 6.3.5.1), encoded by 657314.3.peg.1884.
- ATP + Deamino-NAD+ + L-glutamine + H2O -> AMP + L-glutamate(1-) + H+ + NAD+ + Diphosphate in the cytosol. NAD Synthase (Glutamine-Hydrolysing) (EC 6.3.5.1), encoded by 657314.3.peg.1884.
- 5,6-Dimethylbenzimidazole + Nicotinate D-ribonucleotide -> N1-(5-Phospho-alpha-D-ribosyl)-5,6-dimethylbenzimidazole + H+ + Nicotinate in the cytosol. Nicotinate-nucleotide dimethylbenzimidazole phosphoribosyltransferase (EC 2.4.2.21), encoded by 657314.3.peg.2954.
- H+ + Nicotinate + 5-Phospho-alpha-D-ribose 1-diphosphate -> Nicotinate D-ribonucleotide + Diphosphate in the cytosol. NAPRTase (EC 2.4.2.11), encoded by 657314.3.peg.3391.
- H2O + NMN <-> Ammonium + Nicotinate D-ribonucleotide in the cytosol. Nicotinamide-D-Ribonucleotide Amidohydrolase, encoded by 657314.3.peg.2490.
- H+ + Nicotinate + alpha-D-Ribose 1-phosphate <-> Nicotinate D-ribonucleoside + phosphate in the cytosol. nucleotide phosphatase (EC 2.4.2.1), encoded by 657314.3.peg.996.
- L-aspartate(1-) + Fumarate -> H+ + Iminoaspartate + Succinate in the cytosol. L-aspartate oxidase (EC 1.5.99), no gene assigned.
- L-aspartate(1-) + O2 -> Hydrogen peroxide + H+ + Iminoaspartate in the cytosol. L-aspartate oxidase (EC 1.4.3.16), encoded by 657314.3.peg.3236.
- L-aspartate(1-) + FMN -> Reduced FMN + H+ + Iminoaspartate in the cytosol. L-aspartate oxidase, encoded by 657314.3.peg.3236.
- ATP + NAD+ -> ADP + H+ + NADP+ in the cytosol. NAD Kinase (EC 2.7.1.23), encoded by 657314.3.peg.455.
- dTTP + NAD+ -> dTDP + H+ + NADP+ in the cytosol. NAD kinase (dTTP) (EC 2.7.1.23), encoded by 657314.3.peg.455.
- ATP + H+ + NMN -> NAD+ + Diphosphate in the cytosol. nicotinamide-nucleotide adenylyltransferase (EC 2.7.7.1, 2.7.7.18), encoded by 657314.3.peg.2489.
- phosphate + N-Ribosylnicotinamide <-> H+ + Nicotinamide + alpha-D-Ribose 1-phosphate in the cytosol. Purine-Nucleoside Phosphorylase (EC 2.4.2, 2.4.2.1), encoded by 657314.3.peg.996.
- H2O + Nicotinamide -> Nicotinate + Ammonium in the cytosol. nicotinamidase (EC 3.5.1.19), encoded by 657314.3.peg.3064.

Genes: 657314.3.peg.3236, 657314.3.peg.455, 657314.3.peg.1884, 657314.3.peg.3391, 657314.3.peg.2489, 657314.3.peg.3064, 657314.3.peg.2954, 657314.3.peg.3237, 657314.3.peg.996, 657314.3.peg.3239, 657314.3.peg.2490